De Novo Triacylglycerol Biosynthesis TG(a-25:0/a-17:0/i-12:0) (SMP0110830, PW111873)

Organism: Bos taurus
Category: Metabolic
Propagated by homology from PW040091

Summary
A triglyceride (TG, triacylglycerol, TAG, or triacylglyceride) is an ester derived from glycerol and three fatty acids. Triglycerides are the main constituents of body fat in humans and other animals, as well as vegetable fat. They are also present in the blood to enable the bidirectional transference of adipose fat and blood glucose from the liver, and are a major component of human skin oils (Wikipedia). De novo biosynthesis of triglycerides is also known as the phosphatidic acid pathway, and it is mainly associated with the liver and adipose tissue. All membrane-localized enzymes are coloured dark green in the image. First, dihydroxyacetone phosphate (or glycerone phosphate) from glycolysis is used by the cytosolic enzyme glycerol-3-phosphate dehydrogenase [NAD(+)] to synthesize sn-glycerol 3-phosphate. Second, the mitochondrial outer membrane enzyme glycerol-3-phosphate acyltransferase esterifies an acyl-group to the sn-1 position of sn-glycerol 3-phosphate to form 1-acyl-sn-glycerol 3-phosphate (lysophosphatidic acid or LPA). The next three steps are localized to the endoplasmic reticulum membrane. The enzyme 1-acyl-sn-glycerol-3-phosphate acyltransferase converts LPA into phosphatidic acid (1,2-diacyl-sn-glycerol 3-phosphate) by esterifying an acyl-group to the sn-2 position of the glycerol backbone. Next, magnesium-dependent phosphatidate phosphatase catalyzes the conversion of phosphatidic acid into diacylglycerol. Last, the enzyme diacylglycerol O-acyltransferase synthesizes triacylglycerol from diacylglycerol and a fatty acyl-CoA.

Proteins
Glycerol-3-phosphate dehydrogenase [NAD(+)], cytoplasmic (GPD1, Q5EA88); Dihydroxyacetone phosphate acyltransferase (GNPAT, A4IF87); Lipin 1 (LPIN1, E1BPE8); Diacylglycerol O-acyltransferase 1 (DGAT1, Q8MK44); 1-acyl-sn-glycerol-3-phosphate acyltransferase alpha (AGPAT1, Q95JH2)

Metabolites
Anteisoheptadecanoyl-CoA; Anteisopentacosanoyl-CoA; Coenzyme A; DG(a-25:0/a-17:0/0:0); Dihydroxyacetone phosphate; Glycerol 3-phosphate; Hydrogen Ion; Isododecanoyl-CoA; LPA(a-25:0/0:0); NAD; NADH; PA(a-25:0/a-17:0); Phosphate; TG(a-25:0/a-17:0/i-12:0); Water

Reactions and transport
1. NADH + Dihydroxyacetone phosphate + Hydrogen Ion => NAD + Glycerol 3-phosphate; enzyme: Glycerol-3-phosphate dehydrogenase [NAD(+)], cytoplasmic (GPD1)
2. Anteisopentacosanoyl-CoA + Glycerol 3-phosphate => Coenzyme A + LPA(a-25:0/0:0); enzyme: Dihydroxyacetone phosphate acyltransferase (GNPAT)
3. Transport: LPA(a-25:0/0:0) [Mitochondrial Outer Membrane] => LPA(a-25:0/0:0) [Endoplasmic Reticulum Membrane]
4. LPA(a-25:0/0:0) + Anteisoheptadecanoyl-CoA => Coenzyme A + PA(a-25:0/a-17:0); enzyme: 1-acyl-sn-glycerol-3-phosphate acyltransferase alpha (AGPAT1)
5. PA(a-25:0/a-17:0) + Water => DG(a-25:0/a-17:0/0:0) + Phosphate; enzyme: Lipin 1 (LPIN1)
6. DG(a-25:0/a-17:0/0:0) + Isododecanoyl-CoA => Coenzyme A + TG(a-25:0/a-17:0/i-12:0); enzyme: Diacylglycerol O-acyltransferase 1 (DGAT1)

Linked pathways
Glycolysis via Dihydroxyacetone phosphate

References
PMID 8944226